sulfur assimilation in an organism or community that the file does not name
Subsystem of Model Exported from COBRA Toolbox (emilpaulitz/PCM), a genome-scale metabolic model of an organism or community that the file does not name. It holds 7 reactions and 7 genes.

1. APS reductase (APSR_h_EXP_1), EC 1.8.4.9
   2 Glutathione + Adenosine 5-phosphosulfate + 1.40208 prot_G00324 → Adenosine 5-monophosphate + 2 H+, proton + Sulfite + Glutathione disulfide  (chloroplast)
   Genes: ATZin9_1G54680

2. ATP sulfurylase (ATPSL_h_EXP_1), EC 2.7.7.4
   Adenosine 5-triphosphate + H+, proton + Sulfate + 7.90995 prot_G00723 → Diphosphate, Pyrophosphate + Adenosine 5-phosphosulfate  (chloroplast)
   Genes: ATZin9_3G32050

3. APS reductase (APSR_h_EXP_2), EC 1.8.4.9
   2 Glutathione + Adenosine 5-phosphosulfate + 1.43201 prot_G00960 → Adenosine 5-monophosphate + 2 H+, proton + Sulfite + Glutathione disulfide  (chloroplast)
   Genes: ATZin9_4G15400

4. ATP sulfurylase (ATPSL_h_EXP_2), EC 2.7.7.4
   Adenosine 5-triphosphate + H+, proton + Sulfate + 5.74855 prot_G01069 → Diphosphate, Pyrophosphate + Adenosine 5-phosphosulfate  (chloroplast)
   Genes: ATZin9_4G22360

5. APS reductase (APSR_h_EXP_3), EC 1.8.4.9
   2 Glutathione + Adenosine 5-phosphosulfate + 1.40331 prot_G01040 → Adenosine 5-monophosphate + 2 H+, proton + Sulfite + Glutathione disulfide  (chloroplast)
   Genes: ATZin9_4G29540

6. ATP sulfurylase (ATPSL_h_EXP_3), EC 2.7.7.4
   Adenosine 5-triphosphate + H+, proton + Sulfate + 5.76277 prot_G01247 → Diphosphate, Pyrophosphate + Adenosine 5-phosphosulfate  (chloroplast)
   Genes: ATZin9_5G42630

7. SO3 reductase (SO3R_h), EC 1.8.7.1
   7 H+, proton + Sulfite + 6 Reduced ferredoxin + 1.84182 prot_G01248 → 3 H2O, water + 6 Oxidized ferredoxin + Hydrosulfide  (chloroplast)
   Genes: ATZin9_5G13420